One subsystem of 272947.5 (emmamglass/PATHGENN), a genome-scale metabolic model of Rickettsia prowazekii str. Madrid E: 11 reactions and 8 genes.
The model file names no subsystems; reactions are grouped by the subsystem or pathway that their identifiers have in BiGG, VMH, KEGG or MetaCyc, so a group may be only a fragment of its pathway.
Gene identifiers with a prefix, such as rpr:RP819, appear to be sequence matches in KEGG and can belong to other species.

1. Phosphatidylcholine phosphatidohydrolase, EC 3.1.4.4
   Lecithin + H2O <=> Choline + H+ + 1,2-diacyl-sn-glycerol 3-phosphate  (cytosol)
   Genes: rpr:RP819

2. Phosphatidylethanolamine phosphatidohydrolase, EC 3.1.4.4
   Phosphatidylethanolamine + H2O <=> 1,2-diacyl-sn-glycerol 3-phosphate + H+ + Aminoethanol  (cytosol)
   Genes: rpr:RP819

3. CTP:phosphatidate cytidyltransferase, EC 2.7.7.41
   CTP + 1,2-diacyl-sn-glycerol 3-phosphate <=> PPi + CDP-diacylglycerol  (cytosol)
   Genes: rpr:RP424

4. CDPdiacylglycerol:sn-glycerol-3-phosphate 3-phosphatidyltransferase, EC 2.7.8.5
   CDP-diacylglycerol + Glycerol-3-phosphate <=> CMP + H+ + Phosphatidylglycerophosphate  (cytosol)
   Genes: rpr:RP049

5. Phosphatidylglycerophosphate phosphohydrolase, EC 3.1.3.27
   Phosphatidylglycerophosphate + H2O <=> Phosphatidylglycerol + Phosphate  (cytosol)
   Genes: rpr:RP750

6. 1.1.1.8-RXN, EC 1.1.1.94
   Glycerol-3-phosphate + NAD <=> NADH + H+ + Glycerone-phosphate  (cytosol)
   Genes: rpr:RP442

7. Glycerol-3-Phosphate Dehydrogenase (Nad(P)+)-(Nadp), EC 1.1.1.94
   NADP + Glycerol-3-phosphate <=> NADPH + H+ + Glycerone-phosphate  (cytosol)
   Genes: rpr:RP442

8. 2-Acyl-sn-glycero-3-phosphoethanolamine O-acyltransferase, EC 2.3.1.40
   L-1-Lysophosphatidylethanolamine + Acyl-[acyl-carrier protein] <=> Phosphatidylethanolamine + ACP  (cytosol)
   Genes: rpr:RP620

9. Phsophatidyl-L-serine carboxy-lyase, EC 4.1.1.65
   H+ + ps_BS <=> CO2 + Phosphatidylethanolamine  (cytosol)
   Genes: rpr:RP241

10. S-adenosylmethionine:diacylglycerylhomoserine N-methyltransferase (diacylglyceryl-N,N,N-trimethylhomoserine-forming)
   DGHS + 3 S-Adenosyl-L-methionine <=> DGTS + 3 S-Adenosyl-homocysteine + 3 H+  (cytosol)
   Genes: pphr:APZ00_00735

11. 2,3-bis-(O-phytanyl)-sn-glycerol 1-phosphate:acceptor oxidoreductase, EC 1.3.99.34
   A + (2S)-2,3-bis{[(3R,7R,11R)-3,7,11,15-tetramethylhexadecyl]oxy}propyl phosphate <=> 2,3-Bis-O-(geranylgeranyl)glycerol 1-phosphate + AH2  (cytosol)

Genes: rpr:RP819, rpr:RP442, rpr:RP620, rpr:RP750, pphr:APZ00_00735, rpr:RP049, rpr:RP424, rpr:RP241

Subsystem: Glycerophospholipid metabolism